Cardiolipin Biosynthesis CL(10:0/15:0/15:1(9Z)/20:0) (SMP0003988, PW004786)

Organism: Saccharomyces cerevisiae
Category: Metabolite Pathway / Metabolic

Summary
The biosynthesis of cardiolipin (CL) begins in the endoplasmic reticulum. Glycerone phosphate interacts with an NADPH resulting in the release of NADP and glycerol 3-phosphate. Glycerol 3-phosphate reacts with glycerol-3-phosphate O-acyltransferase resulting in the release of 1-acyl-sn-glycerol 3-phosphate (lysophosphatidic acid or LysoPA). The resulting compound reacts with an acyl-CoA via lysophosphatidate acyltransferase, resulting in the release of a phosphatidic acid (PA or 1,2-diacyl-sn-glycerol 3-phosphate). Phosphatidic acid is transported to the mitochondrial outer membrane. Once in, it gets transported into the mitochondrial inner membrane. The phosphatidic acid reacts with cytidine triphosphate through a phosphatidate cytidyltransferase resulting in the release of a CDP-diacylglycerol (CDP-DG). The resulting compound reacts with a glycerol 3-phosphate through a CDP-diacylglycerol-glycerol-3-phosphate 3-phosphatidyltransferase resulting in the release of cytidine monophosphate and phosphatidylglycerophosphate (PGP). PGP reacts with phosphatidylglycerophosphatase GEP4 resulting in the release of phosphatidylglycerol (PG). PG reacts with a CDP-DG through a cardiolipin synthase resulting in the release of CL and cytidine monophosphate. Cardiolipin remodelling begins with the removal of an acyl chain to form 1-monolysocardiolipin (1-MLCL) via the lipase Cld1p. This is followed by the enzyme Taz1p transferring an acyl chain from a phospholipid (e.g. phosphatidylcholine) to reform cardiolipin.

Proteins
Glycerol-3-phosphate O-acyltransferase 2 (GPT2, P36148); Glycerol-3-phosphate O-acyltransferase 1 (SCT1, P32784); acyl-CoA:lyso-phospholipid acyltransferase (ALE1, Q08548); Probable 1-acyl-sn-glycerol-3-phosphate acyltransferase (SLC1, P33333); Lipase 4 (TGL4, P36165); Lysophosphatidic acid:oleoyl-CoA acyltransferase 1 (LOA1, Q06508); Lipase 5 (TGL5, Q12043); CDP-diacylglycerol--glycerol-3-phosphate 3-phosphatidyltransferase (PGS1, P25578); Phosphatidate cytidylyltransferase, mitochondrial (TAM41, P53230); Phosphatidylglycerophosphatase GEP4, mitochondrial (GEP4, P38812); Protein UPS1, mitochondrial (UPS1, Q05776); Mitochondrial distribution and morphology protein 34 (MDM34, P53083); Phosphatidate cytidylyltransferase (CDS1, P38221); Mitochondrial distribution and morphology protein 35 (MDM35, O60200); Maintenance of mitochondrial morphology protein 1 (MMM1, P41800); Mitochondrial distribution and morphology protein 10 (MDM10, P18409); Mitochondrial distribution and morphology protein 12 (MDM12, Q92328); Cardiolipin synthase (CMP-forming) (CRD1, Q07560); lipase Cldp1 (CENPK1137D_3078, N1P9W4); transacylase Taz1p (CENPK1137D_1833, N1NWI7)

Metabolites
(2E)-Hexadecenoyl-CoA; 1-MLCL(0:0/10:0/15:0/15:1(9Z)); 1-palmitoylglycerol 3-phosphate; 2-MLCL(10:0/15:0/15:1(9Z)/0:0); CDP-DG(10:0/15:0); CDP-DG(15:1(9Z)/20:0); CL(10:0/15:0/15:1(9Z)/20:0); Coenzyme A; Cytidine monophosphate; Cytidine triphosphate; Glycerol 3-phosphate; Glycerone phosphate; Hydrogen Ion; NADP; NADPH; PA(10:0/15:0); PG(16:0/16:0); PGP(16:0/16:0); Palmityl-CoA; Phosphate; Pyrophosphate; Water

Reactions and transport
1. Hydrogen Ion + Glycerone phosphate + NADPH => NADP + Glycerol 3-phosphate
2. (2E)-Hexadecenoyl-CoA + Glycerol 3-phosphate => Coenzyme A + 1-palmitoylglycerol 3-phosphate; enzyme: Glycerol-3-phosphate O-acyltransferase (GPT2, SCT1)
3. Palmityl-CoA + 1-palmitoylglycerol 3-phosphate => Coenzyme A + PA(10:0/15:0); enzyme: oleoyl-CoA: lysophosphatidate acyltransferase (LOA1, ALE1, TGL4, SLC1, TGL5)
4. Transport: PA(10:0/15:0) [Endoplasmic Reticulum] => PA(10:0/15:0) [Mitochondrial Outer Membrane]; transporter: ERMES COMPLEX (MMM1, MDM12, MDM10, MDM34)
5. Transport: PA(10:0/15:0) [Mitochondrial Outer Membrane] => PA(10:0/15:0) [Inner Membrane]; transporter: Ups1/Mdm35p heterodimer (UPS1, MDM35)
6. PA(10:0/15:0) + Cytidine triphosphate + Hydrogen Ion => CDP-DG(10:0/15:0) + Pyrophosphate; enzyme: Phosphatidate cytidylyltransferase (CDS1, TAM41); EC 2.7.7.41
7. CDP-DG(10:0/15:0) + Glycerol 3-phosphate => Cytidine monophosphate + PGP(16:0/16:0) + Hydrogen Ion; enzyme: CDP-diacylglycerol--glycerol-3-phosphate 3-phosphatidyltransferase (PGS1); EC 2.7.8.5
8. Water + PGP(16:0/16:0) => PG(16:0/16:0) + Phosphate; enzyme: Phosphatidylglycerophosphatase GEP4, mitochondrial (GEP4); EC 3.1.3.27
9. PG(16:0/16:0) + CDP-DG(15:1(9Z)/20:0) => Cytidine monophosphate + Hydrogen Ion + CL(10:0/15:0/15:1(9Z)/20:0); enzyme: Cardiolipin synthase (CMP-forming) (CRD1); EC 2.7.8.41
10. CL(10:0/15:0/15:1(9Z)/20:0) => CL(10:0/15:0/15:1(9Z)/20:0) (the change is not specified)
11. CL(10:0/15:0/15:1(9Z)/20:0) => 1-MLCL(0:0/10:0/15:0/15:1(9Z)); enzyme: lipase Cldp1 (CENPK1137D_3078)
12. 1-MLCL(0:0/10:0/15:0/15:1(9Z)) => 2-MLCL(10:0/15:0/15:1(9Z)/0:0)
13. 2-MLCL(10:0/15:0/15:1(9Z)/0:0) => 2-MLCL(10:0/15:0/15:1(9Z)/0:0) (the change is not specified)
14. 2-MLCL(10:0/15:0/15:1(9Z)/0:0) => CL(10:0/15:0/15:1(9Z)/20:0); enzyme: transacylase Taz1p (CENPK1137D_1833)

References
PMID 8196651, PMID 7961476, PMID 15210723, PMID 7476212, PMID 8789261, PMID 9169874, PMID 11544256, PMID 8196765, PMID 24374639, PMID 7608137, PMID 1332308, PMID 8972579, PMID 8203164